Alanine, aspartate and glutamate metabolism - Pseudarthrobacter sp. L1SW
KEGG pathway psls00250
Organism: Pseudarthrobacter sp. L1SW (Prokaryotes > Bacteria > Actinomycetota > Pseudarthrobacter)
Genes are placed on KEGG's reference pathway by orthology. The organism may not use every step.
Only part of this genome's gene assignments is listed here.
Class: Metabolism > Amino acid metabolism

GABA (gamma-Aminobutyrate) shunt (module M00027, partly present)
1) L-Glutamate => 4-Aminobutanoate. Reaction R00261.
2) 4-Aminobutanoate <=> Succinate semialdehyde. 4-Aminobutanoate + 2-Oxoglutarate <=> Succinate semialdehyde + L-Glutamate (R01648, EC 2.6.1.19). Catalysed by 4-aminobutyrate aminotransferase / (S)-3-amino-2-methylpropionate transaminase / 5-aminovalerate transaminase: gabT (KTR40_13910).
3) Succinate semialdehyde => Succinate. Succinate semialdehyde + NAD+ + H2O <=> Succinate + NADH + H+ (R00713, EC 1.2.1.16). Catalysed by succinate-semialdehyde dehydrogenase / glutarate-semialdehyde dehydrogenase: KTR40_04490, KTR40_05895, KTR40_16490. Alternatively: Succinate semialdehyde + NADP+ + H2O <=> Succinate + NADPH + H+ (R00714, EC 1.2.1.16, 1.2.1.79). Catalysed by succinate-semialdehyde dehydrogenase / glutarate-semialdehyde dehydrogenase: KTR40_04490, KTR40_05895, KTR40_16490.

Further reactions
  L-Glutamate <=> Ammonia + 2-Oxoglutarate. L-Glutamate + NAD+ + H2O <=> 2-Oxoglutarate + Ammonia + NADH + H+ (R00243, EC 1.4.1.2). Catalysed by glutamate dehydrogenase: KTR40_12135.
  L-Glutamate <=> Ammonia + 2-Oxoglutarate. L-Glutamate + NADP+ + H2O <=> 2-Oxoglutarate + Ammonia + NADPH + H+ (R00248, EC 1.4.1.13). Catalysed by glutamate synthase (NADPH) large chain: gltB (KTR40_08130); glutamate synthase (NADPH) small chain: KTR40_08135.
  L-Glutamine + 2-Oxoglutarate => L-Glutamate. 2 L-Glutamate + NADP+ <=> L-Glutamine + 2-Oxoglutarate + NADPH + H+ (R00114, EC 1.4.1.13). Catalysed by glutamate synthase (NADPH) large chain: gltB; glutamate synthase (NADPH) small chain: KTR40_08135.
  L-Glutamate => L-Glutamine. ATP + L-Glutamate + Ammonia <=> ADP + Orthophosphate + L-Glutamine (R00253, EC 6.3.1.2). Catalysed by glutamine synthetase: glnA (KTR40_07640), glnA (KTR40_07660), glnT (KTR40_17280).
  L-Glutamine => Ammonia + L-Glutamate. L-Glutamine + H2O <=> L-Glutamate + Ammonia (R00256, EC 3.5.1.2, 6.3.5.5). Catalysed by glutaminase: KTR40_03295; carbamoyl-phosphate synthase large subunit: carB (KTR40_09755); carbamoyl-phosphate synthase small subunit: carA (KTR40_09760); phosphoribosylformylglycinamidine synthase subunit PurQ / glutaminase: purQ (KTR40_02775).
  L-Glutamine => Carbamoyl phosphate. 2 ATP + L-Glutamine + HCO3- + H2O <=> 2 ADP + Orthophosphate + L-Glutamate + Carbamoyl phosphate (R00575, EC 6.3.5.5). Catalysed by carbamoyl-phosphate synthase large subunit: carB; carbamoyl-phosphate synthase small subunit: carA.
  L-Glutamine => D-Glucosamine 6-phosphate. L-Glutamine + D-Fructose 6-phosphate <=> L-Glutamate + D-Glucosamine 6-phosphate (R00768, EC 2.6.1.16). Catalysed by glutamine---fructose-6-phosphate transaminase (isomerizing): glmS (KTR40_13065).
  L-Glutamine => 5-Phosphoribosylamine. 5-Phosphoribosylamine + Diphosphate + L-Glutamate <=> L-Glutamine + 5-Phospho-alpha-D-ribose 1-diphosphate + H2O (R01072, EC 2.4.2.14). Catalysed by amidophosphoribosyltransferase: purF (KTR40_16960).
  (S)-1-Pyrroline-5-carboxylate <=> L-Glutamate. (S)-1-Pyrroline-5-carboxylate + NAD+ + 2 H2O <=> L-Glutamate + NADH + H+ (R00707, EC 1.2.1.88). Catalysed by RHH-type transcriptional regulator, proline utilization regulon repressor / proline dehydrogenase / delta 1-pyrroline-5-carboxylate dehydrogenase: KTR40_17740.
  (S)-1-Pyrroline-5-carboxylate <=> L-Glutamate. (S)-1-Pyrroline-5-carboxylate + NADP+ + 2 H2O <=> L-Glutamate + NADPH + H+ (R00708, EC 1.2.1.88). Catalysed by RHH-type transcriptional regulator, proline utilization regulon repressor / proline dehydrogenase / delta 1-pyrroline-5-carboxylate dehydrogenase: KTR40_17740.
  L-Alanine <=> Pyruvate. L-Alanine + 2-Oxoglutarate <=> Pyruvate + L-Glutamate (R00258, EC 2.6.1.2). Catalysed by alanine-synthesizing transaminase: KTR40_12745, KTR40_18645.
  Pyruvate => L-Alanine. L-Alanine + NAD+ + H2O <=> Pyruvate + Ammonia + NADH + H+ (R00396, EC 1.4.1.1). Catalysed by alanine dehydrogenase: ald (KTR40_18340).
  L-Aspartate <=> Oxaloacetate. L-Aspartate + 2-Oxoglutarate <=> Oxaloacetate + L-Glutamate (R00355, EC 2.6.1.1). Catalysed by aspartate aminotransferase: KTR40_06785, KTR40_13475; aspartate aminotransferase: KTR40_14085.
  L-Aspartate => Oxaloacetate. L-Aspartate + H2O + Oxygen <=> Oxaloacetate + Ammonia + Hydrogen peroxide (R00357, EC 1.4.3.16). Catalysed by L-aspartate oxidase: KTR40_11460.
  L-Aspartate => Fumarate. L-Aspartate <=> Fumarate + Ammonia (R00490, EC 4.3.1.1). Catalysed by aspartate ammonia-lyase: KTR40_18185.
  L-Aspartate <=> L-Asparagine. ATP + L-Aspartate + L-Glutamine + H2O <=> AMP + Diphosphate + L-Asparagine + L-Glutamate (R00578, EC 6.3.5.4). Catalysed by asparagine synthase (glutamine-hydrolysing): KTR40_08255.
  L-Aspartate => N6-(1,2-Dicarboxyethyl)-AMP. GTP + IMP + L-Aspartate <=> GDP + Orthophosphate + N6-(1,2-Dicarboxyethyl)-AMP (R01135, EC 6.3.4.4). Catalysed by adenylosuccinate synthase: KTR40_02715.
  N6-(1,2-Dicarboxyethyl)-AMP => Fumarate. N6-(1,2-Dicarboxyethyl)-AMP <=> Fumarate + AMP (R01083, EC 4.3.2.2). Catalysed by adenylosuccinate lyase: purB (KTR40_18450).
  L-Aspartate => N-Carbamoyl-L-aspartate. Carbamoyl phosphate + L-Aspartate <=> Orthophosphate + N-Carbamoyl-L-aspartate (R01397, EC 2.1.3.2). Catalysed by aspartate carbamoyltransferase catalytic subunit: KTR40_09775.
  L-Aspartate => N-(L-Arginino)succinate. ATP + L-Citrulline + L-Aspartate <=> AMP + Diphosphate + N-(L-Arginino)succinate (R01954, EC 6.3.4.5). Catalysed by argininosuccinate synthase: KTR40_07160.
  N-(L-Arginino)succinate => Fumarate. N-(L-Arginino)succinate <=> Fumarate + L-Arginine (R01086, EC 4.3.2.1). Catalysed by argininosuccinate lyase: argH (KTR40_07165).
